Pentose phosphate pathway in Halanaerobium praevalens (strain ATCC 33744 / DSM 2228 / GSL)
Subsystem of Path2Models BMID000000142383, a genome-scale metabolic model of Halanaerobium praevalens (strain ATCC 33744 / DSM 2228 / GSL). It holds 20 reactions and 19 genes.
The model assigns no subsystems; reactions are grouped by the KEGG pathway of their KEGG reaction, so a group may be only a fragment of its pathway. Arrows are two-way because the pipeline did not curate directions.

reaction | equation | compartment | EC | gene rule | PMID
MNXR2184_i: D-fructose-1,6-bisphosphate D-glyceraldehyde-3-phosphate-lyase (glycerone-phosphate-forming) | D-fructofuranose 1,6-bisphosphate(4-) <=> D-glyceraldehyde 3-phosphate + glycerone phosphate | intracellular | 4.1.2.13 | Hprae_1980 | -
MNXR1488_i: 2-dehydro-3-deoxy-D-gluconate-6-phosphate D-glyceraldehyde-3-phosphate-lyase | pyruvate + D-glyceraldehyde 3-phosphate <=> 2-dehydro-3-deoxy-6-phosphonato-D-gluconate(3-) | intracellular | 4.1.2.-, 4.1.2.14 | Hprae_0866 | -
MNXR1485_i: ATP:2-dehydro-3-deoxy-D-gluconate 6-phosphotransferase | H(+) + 2-dehydro-3-deoxy-6-phosphonato-D-gluconate(3-) + ADP <=> ATP + 2-dehydro-3-deoxy-D-gluconate | intracellular | 2.7.1.45 | Hprae_0867 | -
MNXR1794_i: 2-deoxy-D-ribose-5-phosphate acetaldehyde-lyase (D-glyceraldehyde-3-phosphate-forming) | D-glyceraldehyde 3-phosphate + acetaldehyde <=> 2-deoxy-D-ribofuranose 5-phosphate(2-) | intracellular | 4.1.2.4 | Hprae_0099 or Hprae_0664 | -
MNXR34453_i: R02750 | H(+) + 2-deoxy-D-ribofuranose 5-phosphate(2-) + ADP <=> ATP + Deoxyribose | intracellular | 2.7.1.15 | Hprae_1126 | -
MNXR4396_i: 2-deoxy-D-ribose 1-phosphate 1,5-phosphomutase | 2-deoxy-alpha-D-ribose 1-phosphate(2-) <=> 2-deoxy-D-ribofuranose 5-phosphate(2-) | intracellular | 5.4.2.7 | Hprae_1808 | -
MNXR56324_i: Sedoheptulose-7-phosphate:D-glyceraldehyde-3-phosphate glycolaldehyde transferase | sedoheptulose 7-phosphate(2-) + D-glyceraldehyde 3-phosphate <=> D-xylulose 5-phosphate(2-) + D-ribose 5-phosphate | intracellular | 2.2.1.1 | Hprae_1249 | -
MNXR55861_i: ATP:D-ribose-5-phosphate diphosphotransferase | H(+) + AMP + 5-phosphoribosyl diphosphate <=> ATP + D-ribose 5-phosphate | intracellular | 2.7.6.1 | Hprae_1095 or Hprae_1750 | -
MNXR55844_i: D-Ribose 1,5-phosphomutase | alpha-D-ribose 1-phosphate(2-) <=> D-ribose 5-phosphate | intracellular | 5.4.2.2, 5.4.2.7 | Hprae_1808 or Hprae_1925 | -
MNXR57089_i: ATP:D-ribose 5-phosphotransferase | H(+) + ADP + D-ribose 5-phosphate <=> ATP + beta-D-ribose | intracellular | 2.7.1.15 | Hprae_1126 | -
MNXR55894_i: D-ribose-5-phosphate aldose-ketose-isomerase | D-ribulose 5-phosphate(2-) <=> D-ribose 5-phosphate | intracellular | 5.3.1.20, 5.3.1.6 | Hprae_1267 | -
MNXR4653_i: D-Ribulose-5-phosphate 3-epimerase | D-xylulose 5-phosphate(2-) <=> D-ribulose 5-phosphate(2-) | intracellular | 5.1.3.1 | Hprae_0755 | -
MNXR2793_i: 6-phospho-D-gluconate:NADP+ 2-oxidoreductase (decarboxylating) | CO(2) + D-ribulose 5-phosphate(2-) + NADPH <=> 6-phosphonatooxy-D-gluconate + NADP(+) | intracellular | 1.1.1.-, 1.1.1.44 | Hprae_0523 | -
MNXR2456_i: D-glucose-6-phosphate:NADP+ 1-oxidoreductase | H(+) + 6-O-phosphono-D-glucono-1,5-lactone + NADPH <=> NADP(+) + beta-D-glucose 6-phosphate(2-) | intracellular | 1.1.1.49 | Hprae_0525 | -
MNXR6501_i: alpha-D-Glucose 6-phosphate ketol-isomerase | alpha-D-glucose 6-phosphate(2-) <=> beta-D-glucose 6-phosphate(2-) | intracellular | 5.1.3.15, 5.3.1.9 | Hprae_0246 | -
MNXR35646_i: D-Fructose 6-phosphate:D-glyceraldehyde-3-phosphate glycolaldehyde transferase | D-xylulose 5-phosphate(2-) + D-erythrose 4-phosphate(2-) <=> D-glyceraldehyde 3-phosphate + beta-D-fructofuranose 6-phosphate(2-) | intracellular | 2.2.1.1 | Hprae_1249 | -
MNXR39694_i: ATP:D-fructose-6-phosphate 1-phosphotransferase | H(+) + D-fructofuranose 1,6-bisphosphate(4-) + ADP <=> ATP + beta-D-fructofuranose 6-phosphate(2-) | intracellular | 2.7.1.11 | Hprae_1576 or Hprae_1209 or Hprae_1210 | -
MNXR39683_i: D-Fructose-1,6-bisphosphate 1-phosphohydrolase | H2O + D-fructofuranose 1,6-bisphosphate(4-) <=> beta-D-fructofuranose 6-phosphate(2-) + phosphate | intracellular | 3.1.3.11 | Hprae_1209 or Hprae_1210 or Hprae_1576 | -
MNXR35757_i: alpha-D-Glucose 6-phosphate ketol-isomerase | beta-D-fructofuranose 6-phosphate(2-) <=> alpha-D-glucose 6-phosphate(2-) | intracellular | 5.3.1.9 | Hprae_0246 | -
MNXR39702_i: ADP:D-fructose-6-phosphate 1-phosphotransferase | H(+) + AMP + D-fructofuranose 1,6-bisphosphate(4-) <=> ADP + beta-D-fructofuranose 6-phosphate(2-) | intracellular | 2.7.1.146 | Hprae_1209 or Hprae_1210 or Hprae_1576 | -